Naphthalene degradation - Arthrobacter alpinus R3.8
KEGG pathway aaq00626
Organism: Arthrobacter alpinus R3.8 (Prokaryotes > Bacteria > Actinomycetota > Arthrobacter)
The steps and any description are KEGG's general ones. This genome's genes are matched to them by orthology.
Class: Metabolism > Xenobiotics biodegradation and metabolism

[Reactions]
- 1-Hydroxymethylnaphthalene => 1-Naphthaldehyde. 1-Hydroxymethylnaphthalene + NAD+ <=> 1-Naphthaldehyde + NADH + H+ (R06917, EC 1.1.1.1). Catalysed by alcohol dehydrogenase, propanol-preferring: AOC05_03045.
- (2-Naphthyl)methanol => 2-Naphthaldehyde. (2-Naphthyl)methanol + NAD+ <=> 2-Naphthaldehyde + NADH + H+ (R06927, EC 1.1.1.1). Catalysed by alcohol dehydrogenase, propanol-preferring: AOC05_03045.
